Butanoate metabolism in Mus musculus
Subsystem of Mus musculus (SchroederLabWSU/ecMMU1868-TPS), a genome-scale metabolic model of Mus musculus. It holds 10 reactions and 8 genes.

1. Acyl-CoA dehydrogenase (butanoyl-CoA), mitochondrial, EC 1.3.3.6, 1.3.8.1, 1.3.8.7, 1.3.99.-, 1.3.99.3
   Butanoyl Coenzyme A [mitochondrion] + FAD [mitochondrion] + 0.12101 prot_A0A140LHL4 [cytoplasm] -> Crotonoyl Coenzyme A [mitochondrion] + FADH2 [mitochondrion]
   Genes: Acadsb

2. 3-hydroxybutyryl-CoA dehydratase, mitochondrial, EC 4.2.1.55
   Crotonoyl Coenzyme A [mitochondrion] + H2O [mitochondrion] + 0.433771 prot_Q8R3H3 [cytoplasm] -> (R)-3-Hydroxybutanoyl Coenzyme A [mitochondrion]
   Genes: Echdc2

3. 3-hydroxybutyryl-CoA dehydratase, mitochondrial (reversible), EC 4.2.1.55
   (R)-3-Hydroxybutanoyl Coenzyme A [mitochondrion] + 0.433771 prot_Q8R3H3 [cytoplasm] -> Crotonoyl Coenzyme A [mitochondrion] + H2O [mitochondrion]
   Genes: Echdc2

4. Acyl-CoA dehydrogenase (butanoyl-CoA), mitochondrial, EC 1.3.3.6, 1.3.8.1, 1.3.8.7, 1.3.99.-, 1.3.99.3
   Butanoyl Coenzyme A [mitochondrion] + FAD [mitochondrion] + 516.832 prot_Q07417 [cytoplasm] -> Crotonoyl Coenzyme A [mitochondrion] + FADH2 [mitochondrion]
   Genes: Acads

5. Acyl-CoA dehydrogenase (butanoyl-CoA), mitochondrial, EC 1.3.3.6, 1.3.8.1, 1.3.8.7, 1.3.99.-, 1.3.99.3
   Butanoyl Coenzyme A [mitochondrion] + FAD [mitochondrion] + 64.7096 prot_Q8BJT5 [cytoplasm] -> Crotonoyl Coenzyme A [mitochondrion] + FADH2 [mitochondrion]
   Genes: Acadm

6. Acyl-CoA dehydrogenase (butanoyl-CoA), mitochondrial, EC 1.3.3.6, 1.3.8.1, 1.3.8.7, 1.3.99.-, 1.3.99.3
   Butanoyl Coenzyme A [mitochondrion] + FAD [mitochondrion] + 1.19772 prot_A0A0R4J0I6 [cytoplasm] -> Crotonoyl Coenzyme A [mitochondrion] + FADH2 [mitochondrion]
   Genes: Acad11

7. Acyl-CoA dehydrogenase (butanoyl-CoA), mitochondrial, EC 1.3.3.6, 1.3.8.1, 1.3.8.7, 1.3.99.-, 1.3.99.3
   Butanoyl Coenzyme A [mitochondrion] + FAD [mitochondrion] + 0.0821296 prot_A0A1L1SUG2 [cytoplasm] -> Crotonoyl Coenzyme A [mitochondrion] + FADH2 [mitochondrion]
   Genes: Acad8

8. Acyl-CoA dehydrogenase (butanoyl-CoA), mitochondrial, EC 1.3.3.6, 1.3.8.1, 1.3.8.7, 1.3.99.-, 1.3.99.3
   Butanoyl Coenzyme A [mitochondrion] + FAD [mitochondrion] + 0.193742 prot_Q8BTY0 [cytoplasm] -> Crotonoyl Coenzyme A [mitochondrion] + FADH2 [mitochondrion]
   Genes: Acad9

9. 3-Hydroxybutanoate:NAD+ oxidoreductase, mitochondria, EC 1.1.1.30
   (R)-3-Hydroxybutyrate [mitochondrion] + NAD+ [mitochondrion] + 1.66447 prot_A0A338P6R2 [cytoplasm] -> Acetoacetate [mitochondrion] + H+ [mitochondrion] + NADH [mitochondrion]
   Genes: Bdh1

10. 3-Hydroxybutanoate:NAD+ oxidoreductase, mitochondria (reversible), EC 1.1.1.30
   Acetoacetate [mitochondrion] + H+ [mitochondrion] + NADH [mitochondrion] + 0.429885 prot_A0A338P6R2 [cytoplasm] -> (R)-3-Hydroxybutyrate [mitochondrion] + NAD+ [mitochondrion]
   Genes: Bdh1